One subsystem of KBase model GCF_000025725.1, a genome-scale metabolic model of Denitrovibrio acetiphilus DSM 12809: 19 reactions and 19 genes.
The model file names no subsystems; reactions are grouped by the subsystem or pathway that their identifiers have in BiGG, VMH, KEGG or MetaCyc, so a group may be only a fragment of its pathway.

1. ATP:shikimate 3-phosphotransferase, EC 2.7.1.71
   ATP + Shikimate <=> ADP + H+ + 3-phosphoshikimate  (cytosol)
   Genes: DACET_RS00300

2. Phosphoenolpyruvate:3-phosphoshikimate 5-O-(1-carboxyvinyl)-transferase, EC 2.5.1.19
   Phosphoenolpyruvate + 3-phosphoshikimate <=> Phosphate + 5-O--1-Carboxyvinyl-3-phosphoshikimate  (cytosol)
   Genes: DACET_RS14910

3. 5-O-(1-Carboxyvinyl)-3-phosphoshikimate phosphate-lyase (chorismate-forming), EC 4.2.3.5
   5-O--1-Carboxyvinyl-3-phosphoshikimate => Phosphate + Chorismate  (cytosol)
   Genes: DACET_RS09220

4. Chorismate pyruvate-lyase (amino-accepting), EC 4.1.3.27
   L-Glutamine + Chorismate => Pyruvate + L-Glutamate + H+ + Anthranilate  (cytosol)
   Genes: DACET_RS05895 and DACET_RS05900

5. N-(5-Phospho-D-ribosyl)anthranilate:pyrophosphate phosphoribosyl-transferase, EC 2.4.2.18
   Anthranilate + PRPP => PPi + H+ + N-5-phosphoribosyl-anthranilate  (cytosol)
   Genes: DACET_RS05905

6. N-(5-Phospho-beta-D-ribosyl)anthranilate ketol-isomerase, EC 5.3.1.24
   N-5-phosphoribosyl-anthranilate <=> 1-(2-carboxyphenylamino)-1-deoxyribulose 5-phosphate  (cytosol)
   Genes: DACET_RS05915

7. 1-(2-Carboxyphenylamino)-1-deoxy-D-ribulose-5-phosphate carboxy-lyase(cyclizing), EC 4.1.1.48
   H+ + 1-(2-carboxyphenylamino)-1-deoxyribulose 5-phosphate => H2O + CO2 + Indoleglycerol phosphate  (cytosol)
   Genes: DACET_RS05910

8. (1S,2R)-1-C-(indol-3-yl)glycerol 3-phosphate D-glyceraldehyde-3-phosphate-lyase, EC 4.1.2.8, 4.2.1.20
   Indoleglycerol phosphate <=> Glyceraldehyde3-phosphate + indol  (cytosol)
   Genes: DACET_RS05920 and DACET_RS05925

9. L-serine hydro-lyase (adding indole; L-tryptophan-forming), EC 4.2.1.122, 4.2.1.20
   L-Serine + indol => H2O + L-Tryptophan  (cytosol)
   Genes: DACET_RS05920 and DACET_RS05925

10. chorismate pyruvate-lyase (amino-accepting; anthranilate-forming), EC 4.1.3.27
   NH3 + Chorismate => H2O + Pyruvate + H+ + Anthranilate  (cytosol)
   Genes: DACET_RS05895 and DACET_RS05900

11. Chorismate pyruvatemutase, EC 5.4.99.5
   Chorismate => Prephenate  (cytosol)

12. Prephenate:NAD+ oxidoreductase(decarboxylating), EC 1.3.1.12
   NAD + Prephenate => NADH + CO2 + p-hydroxyphenylpyruvate  (cytosol)
   Genes: DACET_RS14915

13. Prephenate:NADP+ oxidoreductase(decarboxylating), EC 1.3.1.13
   NADP + Prephenate => NADPH + CO2 + p-hydroxyphenylpyruvate  (cytosol)
   Genes: DACET_RS14915

14. prephenate hydro-lyase (decarboxylating; phenylpyruvate-forming), EC 4.2.1.51, 4.2.1.91
   H+ + Prephenate => H2O + CO2 + Phenylpyruvate  (cytosol)
   Genes: DACET_RS14930

15. L-arogenate:2-oxoglutarate aminotransferase, EC 2.6.1.57, 2.6.1.78
   Oxaloacetate + Pretyrosine <=> L-Aspartate + Prephenate  (cytosol)
   Genes: DACET_RS14925

16. Shikimate:NADP+ 3-oxidoreductase, EC 1.1.1.25, 1.1.1.282
   NADP + Shikimate <=> NADPH + H+ + 3-Dehydroshikimate  (cytosol)
   Genes: DACET_RS06690

17. Phosphoenolpyruvate:D-erythrose-4-phosphate C-(1-carboxyvinyl)transferase (phosphate hydrolysing, 2-carboxy-2-oxoethyl-forming), EC 2.5.1.54, 4.1.2.15
   H2O + Phosphoenolpyruvate + D-Erythrose4-phosphate => Phosphate + DAHP  (cytosol)
   Genes: DACET_RS14920 and DACET_RS00930 and DACET_RS01305

18. 2-Dehydro-3-deoxy-D-arabino-heptonate 7-phosphate phosphate-lyase (cyclyzing), EC 4.2.3.4
   DAHP => Phosphate + 5-Dehydroquinate  (cytosol)
   Genes: DACET_RS00305

19. 3-Dehydroquinate hydro-lyase, EC 4.2.1.10
   5-Dehydroquinate => H2O + 3-Dehydroshikimate  (cytosol)
   Genes: DACET_RS00315

Subsystem: Phenylalanine, tyrosine and tryptophan biosynthesis